Glycolysis/gluconeogenesis in Campylobacter jejuni subsp jejuni LMG 9217
Subsystem of AGORA2 Campylobacter jejuni subsp jejuni LMG 9217, a genome-scale metabolic model of Campylobacter jejuni subsp jejuni LMG 9217, version 2.01. It holds 21 reactions and 22 genes.

reaction | equation | compartment | EC | gene rule | PMID
ALCD2x: alcohol dehydrogenase (ethanol) | Ethanol + Nicotinamide adenine dinucleotide ⇌ Acetaldehyde + proton + Nicotinamide adenine dinucleotide - reduced | cytosol | 1.1.1.1, 1.1.1.71 | (WP_002889152.1 or CJE140_RS02835) or (CJE140_RS02835 or WP_002889152.1) | -
ALDD2x: Aldehyde Dehydrogenase (Acetaldehyde, NAD) | Acetaldehyde + Water + Nicotinamide adenine dinucleotide → Acetate + 2 proton + Nicotinamide adenine dinucleotide - reduced | cytosol | 1.2.1.3, 1.2.1.5 | WP_002888147.1 | -
ACS: Acetyl Coenzyme A Synthetase | Acetate + ATP + Coenzyme A → Acetyl-CoA + AMP + Diphosphate | cytosol | 6.2.1.1 | CJE140_RS02780 or WP_002888581.1 | -
ENO: Enolase | D-Glycerate 2-phosphate ⇌ Water + Phosphoenolpyruvate | cytosol | 4.2.1.11 | 889249.3.1380_3.peg | -
PYK: Pyruvate Kinase | ADP + proton + Phosphoenolpyruvate → ATP + Pyruvate | cytosol | 2.7.1.40 | 889249.3.1442_36.peg | -
LDH_L: L-Lactate Dehydrogenase | L-lactate + Nicotinamide adenine dinucleotide ⇌ proton + Nicotinamide adenine dinucleotide - reduced + Pyruvate | cytosol | 1.1.1.27 | (CJE140_RS00410 or WP_002859260.1) or (WP_002859260.1 or CJE140_RS00410) | -
PPS: phosphoenolpyruvate synthase | ATP + Water + Pyruvate → AMP + 2 proton + Phosphoenolpyruvate + hydrogenphosphate | cytosol | 2.7.9.2 | CJE140_RS05880 | -
FBA: Fructose-Bisphosphate Aldolase | D-Fructose 1,6-bisphosphate ⇌ Dihydroxyacetone phosphate + Glyceraldehyde 3-phosphate | cytosol | 4.1.2.13 | 889249.3.298_5.peg | -
TPI: Triose-Phosphate Isomerase | Dihydroxyacetone phosphate ⇌ Glyceraldehyde 3-phosphate | cytosol | 5.3.1.1 | 889249.3.549_45.peg | -
GAPD: Glyceraldehyde-3-Phosphate Dehydrogenase | Glyceraldehyde 3-phosphate + Nicotinamide adenine dinucleotide + hydrogenphosphate ⇌ 3-Phospho-D-glyceroyl phosphate + proton + Nicotinamide adenine dinucleotide - reduced | cytosol | 1.2.1.12, 1.2.1.59 | 889249.3.551_11.peg | -
DPGM: Diphosphoglyceromutase | 3-Phospho-D-glyceroyl phosphate ⇌ 2,3-bisphosphonato-D-glycerate(5-) + proton | cytosol | 5.4.2.4 | CJE140_RS05935 | -
GAPD_NADP: D-Glyceraldehyde-3-phosphate:NADP+ oxidoreductase(phosphorylating) | Glyceraldehyde 3-phosphate + Nicotinamide adenine dinucleotide phosphate + hydrogenphosphate ⇌ 3-Phospho-D-glyceroyl phosphate + proton + Nicotinamide adenine dinucleotide phosphate - reduced | cytosol | 1.2.1.13, 1.2.1.59 | 889249.3.702_12.peg | -
PGK: Phosphoglycerate Kinase | 3-Phospho-D-glycerate + ATP ⇌ 3-Phospho-D-glyceroyl phosphate + ADP | cytosol | 2.7.2.3 | 889249.3.550_30.peg | -
FBP: Fructose-Bisphosphatase | D-Fructose 1,6-bisphosphate + Water → D-Fructose 6-phosphate + hydrogenphosphate | cytosol | 3.1.3.11 | 889249.3.1247_8.peg | -
G6PI3: beta-D-Glucose 6-phosphate ketol-isomerase | beta-D-glucose 6-phosphate ⇌ D-Fructose 6-phosphate | cytosol | 5.3.1.9 | WP_002860682.1 or CJE140_RS02770 | -
PGI: Glucose-6-Phosphate Isomerase | D-Glucose 6-phosphate ⇌ D-Fructose 6-phosphate | cytosol | 5.3.1.9 | 889249.3.1212_27.peg | -
PFK_2: Phosphofructokinase | ATP + D-Tagatose 6-phosphate → ADP + proton + D-Tagatose 1,6-biphosphate | cytosol | 2.7.1.11 | WP_002888335.1 | -
PGM: Phosphoglycerate Mutase | D-Glycerate 2-phosphate ⇌ 3-Phospho-D-glycerate | cytosol | 5.4.2.1, 5.4.2.11, 5.4.2.12 | 889249.3.756_34.peg | -
PGMT: Phosphoglucomutase | D-Glucose 1-phosphate ⇌ D-Glucose 6-phosphate | cytosol | 5.4.2.2, 5.4.2.5, 5.4.2.8 | CJE140_RS05935 | -
G6PI: alpha-D-Glucose 6-phosphate ketol-isomerase | D-Glucose 6-phosphate ⇌ beta-D-glucose 6-phosphate | cytosol | 5.3.1.9 | WP_002860682.1 or CJE140_RS02770 | -
r0392: D-Glyceraldehyde:NAD+ Oxidoreductase Ec:1.2.1.3 | D-Glyceraldehyde + Water + Nicotinamide adenine dinucleotide ⇌ D-glycerate + 2 proton + Nicotinamide adenine dinucleotide - reduced | cytosol | 1.2.1.3 | WP_002888147.1 | -